Reactions with no subsystem in an organism or community that the file does not name
Subsystem of SRR9206027.asm1 (Gibbons-Lab/2021_microbiome_course_data), a genome-scale metabolic model of an organism or community that the file does not name. It holds 45 reactions and 34 genes.

1. Aryl alcohol dehydrogenase
   NADH + Phenylacetaldehyde <=> NAD+ + Phenylethyl alcohol  (cytosol)
   Genes: k141_162_62

2. Phosphoadenylyl selenate reductase  thioredoxin
   3'-Phosphoadenylylselenate + Reduced thioredoxin => 2 H+ + Adenosine 3',5'-bisphosphate + Selenite + Oxidized thioredoxin  (cytosol)
   Genes: k141_39_145 or k141_99_112

3. Phosphomethylpyrimidine synthase
   5-amino-1-(5-phospho-D-ribosyl)imidazole + S-Adenosyl-L-methionine => 4-Amino-2-methyl-5-phosphomethylpyrimidine + Carbon monoxide + 5'-Deoxyadenosine + Formate + H+ + L-Methionine  (cytosol)
   Genes: k141_33_13

4. 4-amino-5-hydroxymethyl-2-methylpyrimidine 5-phosphotransferase (ATP)
   4-Amino-2-methyl-5-phosphomethylpyrimidine + ATP => 2-Methyl-4-amino-5-hydroxymethylpyrimidine diphosphate + ADP + H+  (cytosol)

5. Biomass reaction
   0.000223 10-Formyltetrahydrofolate + 0.513689 L-Alanine + 0.000223 S-Adenosyl-L-methionine + 0.295792 L-Arginine + 0.241055 L-Asparagine + 0.241055 L-Aspartate + 54.1248 ATP + 0.005205 Calcium + 0.005205 Chloride + 0.000576 CoA + 0.0001 Co2+ + 0.133508 CTP + 0.000709 Copper + 0.09158 L-Cysteine + 0.026166 DATP + 0.027017 DCTP + 0.027017 DGTP + 0.026166 DTTP + 0.000223 FAD + 0.006715 Fe2+ + 0.007808 Iron (Fe3+) + 0.26316 L-Glutamine + 0.26316 L-Glutamate + 0.612638 Glycine + 0.215096 GTP + 48.6015 H2O + 0.094738 L-Histidine + 0.290529 L-Isoleucine + 0.195193 Potassium + 0.450531 L-Leucine + 0.343161 L-Lysine + 0.153686 L-Methionine + 0.008675 Magnesium + 0.000223 5,10-Methylenetetrahydrofolate + 0.000691 Manganese + 0.0001 Menaquinol 8 + 0.001831 NAD+ + 0.000447 NADP+ + 0.185265 L-Phenylalanine + 0.221055 L-Proline + 0.000223 Pyridoxal 5'-phosphate + 0.000223 Riboflavin C17H20N4O6 + 0.215792 L-Serine + 0.004338 Sulfate + 0.000223 5,6,7,8-Tetrahydrofolate + 0.000223 Thiamine diphosphate + 0.253687 L-Threonine + 0.056843 L-Tryptophan + 0.137896 L-Tyrosine + 0.1 Undecaprenyl-diphospho-N-acetylmuramoyl-(N-acetylglucosamine)-L-ala-D-glu-meso-2,6-diaminopimeloyl-D-ala-D-ala + 0.144104 UTP + 0.423162 L-Valine + 0.000341 Zinc => 53.95 ADP + 53.95 H+ + 53.9457 Phosphate + 0.773903 Diphosphate  (cytosol)

6. Anthranilate synthase (NH3)
   Chorismate + Ammonia => Anthranilate + H2O + Pyruvate  (cytosol)
   Genes: k141_161_34 and k141_161_35

7. Pyruvate acetaldehydetransferase (decarboxylating)
   2 H+ + Pyruvate + Thiamine diphosphate => 2-(alpha-Hydroxyethyl)thiamine diphosphate + CO2  (cytosol)
   Genes: k141_144_4 and k141_25_104

8. 2-aceto-2-hydroxybutanoate synthase
   2-(alpha-Hydroxyethyl)thiamine diphosphate + 2-Oxobutanoate => (S)-2-Aceto-2-hydroxybutanoate + H+ + Thiamine diphosphate  (cytosol)
   Genes: k141_144_4 and k141_25_104

9. PDC
   2-(alpha-Hydroxyethyl)thiamine diphosphate <=> Acetaldehyde + Thiamine diphosphate  (cytosol)

10. Acetolactate synthase
   2-(alpha-Hydroxyethyl)thiamine diphosphate + Pyruvate => (S)-2-Acetolactate + H+ + Thiamine diphosphate  (cytosol)
   Genes: k141_144_4 and k141_25_104

11. L-alanine dehydrogenase
   2 H+ + NADH + Ammonia + Pyruvate => L-Alanine + H2O + NAD+  (cytosol)
   Genes: k141_131_186

12. L-aspartate oxidase (deaminating; oxaloacetate)
   L-Aspartate + H2O + O2 => Hydrogen peroxide + H+ + Ammonia + Oxaloacetate  (cytosol)
   Genes: k141_98_88

13. Catalase  periplasm
   2 Hydrogen peroxide => 2 H2O + O2  (periplasm)
   Genes: k141_25_189

14. CTP synthase (NH3)
   ATP + Ammonia + UTP => ADP + CTP + H+ + Phosphate  (cytosol)
   Genes: k141_59_29

15. FGFT
   N2-Formyl-N1-(5-phospho-D-ribosyl)glycinamide + 2 H+ + 5,6,7,8-Tetrahydrofolate => N1-(5-Phospho-D-ribosyl)glycinamide + H2O + 5,10-Methenyltetrahydrofolate  (cytosol)
   Genes: k141_120_48 or k141_123_39

16. Flavodoxin reductase (NADPH), EC 1.19.1.1
   Flavodoxin (oxidized) - obsolete + H+ + NADPH => Flavodoxin (reduced) - obsolete + NADP+  (cytosol)
   Genes: k141_161_50 or k141_75_53

17. Aldose 1 epimerase
   D-Galactose <=> Alpha D galactose  (cytosol)
   Genes: k141_28_72

18. Galactokinase
   Alpha D galactose + ATP => ADP + Alpha-D-Galactose 1-phosphate + H+  (cytosol)
   Genes: k141_28_74

19. Glutamine synthetase
   ATP + L-Glutamate + Ammonia => ADP + L-Glutamine + Phosphate  (cytosol)
   Genes: k141_161_22 or k141_46_109

20. Glutamyl tRNA synthetase
   ATP + L-Glutamate + TRNA (Glu) => AMP + L-Glutamyl-tRNA(Glu) + Diphosphate  (cytosol)
   Genes: k141_135_4

21. Histidinol dehydrogenase
   L-Histidinol + NAD+ => 2 H+ + L-Histidinal + NADH  (cytosol)
   Genes: k141_99_93

22. Histidinal dehydrogenase
   H2O + L-Histidinal + NAD+ => H+ + L-Histidine + NADH  (cytosol)
   Genes: k141_99_93

23. 2C-methyl-D-erythritol 2,4 cyclodiphosphate dehydratase (FRDX)
   2-C-methyl-D-erythritol 2,4-cyclodiphosphate + 2 Reduced ferredoxin + H+ => 2 Oxidized ferredoxin + 1-hydroxy-2-methyl-2-(E)-butenyl 4-diphosphate + H2O  (cytosol)
   Genes: k141_96_102

24. NADH peroxidase, EC 1.11.1.1
   Hydrogen peroxide + H+ + NADH => 2 H2O + NAD+  (cytosol)
   Genes: k141_96_67 or (k141_148_52 and k141_148_53)

25. NADH oxidase, EC 1.6.3.1, 1.6.3.3
   H+ + NADH + O2 => Hydrogen peroxide + NAD+  (cytosol)
   Genes: k141_96_67

26. Naphthoate synthase a
   H+ + O-Succinylbenzoyl-CoA => 1,4-Dihydroxy-2-naphthoyl-CoA + H2O  (cytosol)
   Genes: k141_50_24

27. Naphthoate synthase b
   1,4-Dihydroxy-2-naphthoyl-CoA + H2O => CoA + 1,4-Dihydroxy-2-naphthoate + H+  (cytosol)

28. Pyrodoxine-5-phosphate synthase a
   NAD+ + O-Phospho-4-hydroxy-L-threonine => 2-Amino-3-oxo-4-phosphonooxybutyrate + H+ + NADH  (cytosol)
   Genes: k141_23_1

29. Pyrodoxine-5-phosphate synthase b
   2-Amino-3-oxo-4-phosphonooxybutyrate + H+ => 3-Amino-2-oxopropyl phosphate + CO2  (cytosol)

30. Pyrodoxine-5-phosphate synthase c
   3-Amino-2-oxopropyl phosphate + 1-deoxy-D-xylulose 5-phosphate <=> 2 H2O + H+ + Pyridoxine 5'-phosphate + Phosphate  (cytosol)
   Genes: k141_66_41

31. Prenyl transferase
   Farnesyl diphosphate + 4 Isopentenyl diphosphate => All-trans-Heptaprenyl diphosphate + 4 Diphosphate  (cytosol)
   Genes: k141_98_9

32. Thiazole phosphate synthesis
   S-Adenosyl-L-methionine + ATP + L-Cysteine + 1-deoxy-D-xylulose 5-phosphate + NADPH + L-Tyrosine => 4-Methyl-5-(2-phosphoethyl)-thiazole + L-Alanine + AMP + CO2 + 4-Cresol + 5'-Deoxyadenosine + 2 H2O + H+ + L-Methionine + NADP+ + Diphosphate  (cytosol)
   Genes: k141_33_12

33. Tryptophan synthase
   C'-(3-Indolyl)-glycerol 3-phosphate => Glyceraldehyde 3-phosphate + Indole  (cytosol)
   Genes: k141_161_33 and k141_161_39

34. Tryptophan synthase
   Indole + L-Serine <=> H2O + L-Tryptophan  (cytosol)
   Genes: k141_161_33 and k141_161_39

35. Aromatic amino acid aminotransferase phenylalanine
   Indolepyruvate + L-Phenylalanine <=> Phenylpyruvate + L-Tryptophan  (cytosol)
   Genes: k141_113_25

36. Aromatic amino acid aminotransferase phenylalanine
   4-Methyl-2-oxopentanoate + L-Phenylalanine <=> L-Leucine + Phenylpyruvate  (cytosol)
   Genes: k141_113_25

37. Aromatic amino acid aminotransferase tryptophan
   4-Methyl-2-oxopentanoate + L-Tryptophan <=> Indolepyruvate + L-Leucine  (cytosol)
   Genes: k141_113_25

38. Aromatic amino acid aminotransferase tryptophan
   (S)-3-Methyl-2-oxopentanoate + L-Tryptophan <=> L-Isoleucine + Indolepyruvate  (cytosol)
   Genes: k141_113_25

39. Aromatic amino acid aminotransferase phenylalanine
   (S)-3-Methyl-2-oxopentanoate + L-Phenylalanine <=> L-Isoleucine + Phenylpyruvate  (cytosol)
   Genes: k141_113_25

40. Aromatic amino acid aminotransferase tyrosine
   (S)-3-Methyl-2-oxopentanoate + L-Tyrosine <=> 3-(4-Hydroxyphenyl)pyruvate + L-Isoleucine  (cytosol)
   Genes: k141_113_25

41. Aromatic amino acid aminotransferase tyrosine
   4-Methyl-2-oxopentanoate + L-Tyrosine <=> 3-(4-Hydroxyphenyl)pyruvate + L-Leucine  (cytosol)
   Genes: k141_113_25

42. Aromatic amino acid aminotransferase tyrosine
   Phenylpyruvate + L-Tyrosine <=> 3-(4-Hydroxyphenyl)pyruvate + L-Phenylalanine  (cytosol)
   Genes: k141_113_25

43. Aromatic amino acid aminotransferase tyrosine
   Indolepyruvate + L-Tyrosine <=> 3-(4-Hydroxyphenyl)pyruvate + L-Tryptophan  (cytosol)
   Genes: k141_113_25

44. Glycine oxidoreductase (NADH)
   Glyoxylate + 2 H+ + NADH + Ammonia => Glycine + H2O + NAD+  (cytosol)
   Genes: k141_131_186

45. Glycine oxidase
   Glycine + H2O + O2 => Glyoxylate + Hydrogen peroxide + H+ + Ammonia  (cytosol)
   Genes: k141_33_12

Genes: k141_162_62, k141_144_4, k141_25_104, k141_39_145, k141_99_112, k141_33_13, k141_131_186, k141_161_34, k141_161_35, k141_98_88, k141_25_189, k141_59_29, k141_120_48, k141_123_39, k141_161_50, k141_75_53, k141_28_74, k141_28_72, k141_161_22, k141_46_109, k141_135_4, k141_33_12, k141_99_93, k141_96_102, k141_96_67, k141_148_52, k141_148_53, k141_50_24, k141_23_1, k141_66_41, k141_98_9, k141_161_33, k141_161_39, k141_113_25